A KEGG organism pathway
Organism: Sulfitobacter sp. PM12 (Prokaryotes > Bacteria > Alphaproteobacteria > Sulfitobacter)
The steps and any description are KEGG's general ones. This genome's genes are matched to them by orthology.
Only part of this genome's gene assignments is listed here.

## Reaction sequence 1
Step 1: L-Serine <=> O-Acetyl-L-serine. L-Serine + Acetyl-CoA <=> O-Acetyl-L-serine + CoA (R00586, EC 2.3.1.30). Catalysed by serine O-acetyltransferase: cysE (AADW22_07910).
Step 2: O-Acetyl-L-serine + Hydrogen sulfide => L-Cysteine. O-Acetyl-L-serine + Hydrogen sulfide <=> L-Cysteine + Acetate (R00897, EC 2.5.1.47). Catalysed by cysteine synthase: AADW22_10275.

## Reaction sequence 2 (genes listed for only part of it)
Step 1: L-Methionine => S-Adenosyl-L-methionine. Orthophosphate + Diphosphate + S-Adenosyl-L-methionine <=> ATP + L-Methionine + H2O (R00177, EC 2.5.1.6). Catalysed by S-adenosylmethionine synthetase: metK (AADW22_12815).
Step 2: S-Adenosyl-L-methionine => S-Adenosyl-L-homocysteine. S-Adenosyl-L-methionine + DNA cytosine <=> S-Adenosyl-L-homocysteine + 5-Methylcytosine in DNA (R04858, EC 2.1.1.37). Catalysed by DNA (cytosine-5)-methyltransferase 1: AADW22_17160.
Step 3: S-Adenosyl-L-homocysteine => L-Homocysteine. S-Adenosyl-L-homocysteine + H2O <=> Adenosine + L-Homocysteine (R00192, EC 3.13.2.1). Catalysed by adenosylhomocysteinase: ahcY (AADW22_01780).
Step 4: L-Serine + L-Homocysteine => L-Cystathionine. Reaction R01290.

## Further reactions
  5'-Methylthioadenosine => S-Methyl-5-thio-D-ribose 1-phosphate. 5'-Methylthioadenosine + Orthophosphate <=> Adenine + S-Methyl-5-thio-D-ribose 1-phosphate (R01402, EC 2.4.2.28). Catalysed by purine-nucleoside/S-methyl-5'-thioadenosine phosphorylase / adenosine deaminase: pgeF (AADW22_13170).
  L-Homoserine <=> O-Succinyl-L-homoserine. Succinyl-CoA + L-Homoserine <=> CoA + O-Succinyl-L-homoserine (R01777, EC 2.3.1.46). Catalysed by homoserine O-succinyltransferase/O-acetyltransferase: metA (AADW22_09550).
  L-Cystathionine => L-Homocysteine. L-Cystathionine + H2O <=> L-Homocysteine + Ammonia + Pyruvate (R01286, EC 4.4.1.13). Catalysed by cysteine-S-conjugate beta-lyase: AADW22_14365.
  L-Homoserine => O-Acetyl-L-homoserine. Acetyl-CoA + L-Homoserine <=> CoA + O-Acetyl-L-homoserine (R01776, EC 2.3.1.31). Catalysed by homoserine O-succinyltransferase/O-acetyltransferase: metA.
  (S)-2-Aminobutanoate => gamma-L-Glutamyl-L-2-aminobutyrate. ATP + L-Glutamate + (S)-2-Aminobutanoate <=> ADP + Orthophosphate + gamma-L-Glutamyl-L-2-aminobutyrate (R10993, EC 6.3.2.2). Catalysed by glutamate---cysteine ligase: AADW22_13615.
  L-Cysteine <=> Pyruvate. L-Cysteine + H2O <=> Hydrogen sulfide + Pyruvate + Ammonia (R00782, EC 4.4.1.13). Catalysed by cysteine-S-conjugate beta-lyase: AADW22_14365.
  Mercaptopyruvate => Pyruvate. Mercaptopyruvate + Thioredoxin <=> Hydrogen sulfide + Pyruvate + Thioredoxin disulfide (R03105, EC 2.8.1.2). Catalysed by thiosulfate/3-mercaptopyruvate sulfurtransferase: sseA (AADW22_03140).
  L-Cystine => Thiocysteine. L-Cystine + H2O <=> Pyruvate + Ammonia + Thiocysteine (R02408, EC 4.4.1.13). Catalysed by cysteine-S-conjugate beta-lyase: AADW22_14365.
  O-Phospho-L-serine => L-Cysteine. O-Phospho-L-serine + Hydrogen sulfide <=> L-Cysteine + Orthophosphate (R07274, EC 2.5.1.47). Catalysed by cysteine synthase: AADW22_10275.
  (2R)-3-Sulfolactate <=> 3-Sulfopyruvate. (2R)-3-Sulfolactate + NAD+ <=> 3-Sulfopyruvate + NADH + H+ (R07136, EC 1.1.1.37). Catalysed by malate dehydrogenase: mdh (AADW22_04275).

This pathway is Cysteine and methionine metabolism - Sulfitobacter sp. PM12.
KEGG pathway sulp00270
Class: Metabolism > Amino acid metabolism

## Modules complete in this genome
  Cysteine biosynthesis, serine => cysteine (M00021)
